A KEGG organism pathway
Organism: Enterococcus durans (Prokaryotes > Bacteria > Bacilli > Enterococcus)
Derived from the reference map by orthology, which does not show that the pathway is active here.
Only part of this genome's gene assignments is listed here.

Reaction sequence 1 (genes listed for only part of it)
Step 1: alpha-D-Glucose => alpha-D-Glucose 6-phosphate. ATP + alpha-D-Glucose <=> ADP + alpha-D-Glucose 6-phosphate (R01786, EC 2.7.1.2). Catalysed by glucokinase: LIU_09930.
Step 2: alpha-D-Glucose 6-phosphate <=> D-Fructose 6-phosphate (R13199, EC 5.3.1.9). Catalysed by glucose-6-phosphate isomerase: pgi (LIU_10065).
Step 3: D-Fructose 6-phosphate => D-Fructose 1,6-bisphosphate. ATP + D-Fructose 6-phosphate <=> ADP + D-Fructose 1,6-bisphosphate (R00756, EC 2.7.1.11). Catalysed by 6-phosphofructokinase 1: LIU_05945.
Step 4: D-Fructose 1,6-bisphosphate <=> Glycerone phosphate + D-Glyceraldehyde 3-phosphate (R01068, EC 4.1.2.13). Catalysed by fructose-bisphosphate aldolase, class II: LIU_01035, LIU_01040, LIU_11685, LIU_11785.
Step 5: Glycerone phosphate <=> D-Glyceraldehyde 3-phosphate. D-Glyceraldehyde 3-phosphate <=> Glycerone phosphate (R01015, EC 5.3.1.1). Catalysed by triosephosphate isomerase (TIM): tpiA (LIU_11145).
Step 6: D-Glyceraldehyde 3-phosphate <=> 3-Phospho-D-glyceroyl phosphate. Reaction R01061 or R01063.
Step 7: 3-Phospho-D-glyceroyl phosphate <=> 3-Phospho-D-glycerate. ATP + 3-Phospho-D-glycerate <=> ADP + 3-Phospho-D-glyceroyl phosphate (R01512, EC 2.7.2.3). Catalysed by phosphoglycerate kinase: LIU_11150.
Step 8: 3-Phospho-D-glycerate <=> 2-Phospho-D-glycerate. 2-Phospho-D-glycerate <=> 3-Phospho-D-glycerate (R01518, EC 5.4.2.11). Catalysed by 2,3-bisphosphoglycerate-dependent phosphoglycerate mutase: gpmA (LIU_01095), gpmA (LIU_02980), gpmA (LIU_09170).
Step 9: 2-Phospho-D-glycerate <=> Phosphoenolpyruvate. 2-Phospho-D-glycerate <=> Phosphoenolpyruvate + H2O (R00658, EC 4.2.1.11). Catalysed by enolase 1/2/3: eno (LIU_11140).
Step 10: Phosphoenolpyruvate => Pyruvate. ATP + Pyruvate <=> ADP + Phosphoenolpyruvate (R00200, EC 2.7.1.40). Catalysed by pyruvate kinase: LIU_05950.

Reaction sequence 2
Step 1: beta-D-Glucose 6-phosphate => D-Glucono-1,5-lactone 6-phosphate. beta-D-Glucose 6-phosphate + NADP+ <=> D-Glucono-1,5-lactone 6-phosphate + NADPH + H+ (R02736, EC 1.1.1.363, 1.1.1.49). Catalysed by glucose-6-phosphate 1-dehydrogenase: LIU_05285. Alternatively: beta-D-Glucose 6-phosphate + NAD+ <=> D-Glucono-1,5-lactone 6-phosphate + NADH + H+ (R10907, EC 1.1.1.363). Catalysed by glucose-6-phosphate 1-dehydrogenase: LIU_05285.
Step 2: D-Glucono-1,5-lactone 6-phosphate => 6-Phospho-D-gluconate. D-Glucono-1,5-lactone 6-phosphate + H2O <=> 6-Phospho-D-gluconate (R02035, EC 3.1.1.31). Catalysed by 6-phosphogluconolactonase: LIU_03990.
Step 3: 6-Phospho-D-gluconate => D-Ribulose 5-phosphate. 6-Phospho-D-gluconate + NADP+ <=> D-Ribulose 5-phosphate + CO2 + NADPH + H+ (R01528, EC 1.1.1.44). Catalysed by 6-phosphogluconate dehydrogenase: LIU_05970. Alternatively: 6-Phospho-D-gluconate + NAD+ <=> D-Ribulose 5-phosphate + CO2 + NADH + H+ (R10221, EC 1.1.1.343). Catalysed by 6-phosphogluconate dehydrogenase: LIU_05970.

Reaction sequence 3
Step 1: Pyruvate + Thiamin diphosphate => 2-(alpha-Hydroxyethyl)thiamine diphosphate. Pyruvate + Thiamin diphosphate <=> 2-(alpha-Hydroxyethyl)thiamine diphosphate + CO2 (R00014, EC 1.2.4.1). Catalysed by pyruvate dehydrogenase E1 component subunit beta: LIU_07060.
Step 2: 2-(alpha-Hydroxyethyl)thiamine diphosphate + Enzyme N6-(lipoyl)lysine <=> [Dihydrolipoyllysine-residue acetyltransferase] S-acetyldihydrolipoyllysine + Thiamin diphosphate (R03270, EC 1.2.4.1). Catalysed by pyruvate dehydrogenase E1 component subunit beta: LIU_07060.
Step 3: [Dihydrolipoyllysine-residue acetyltransferase] S-acetyldihydrolipoyllysine => Acetyl-CoA + Enzyme N6-(dihydrolipoyl)lysine. Acetyl-CoA + Enzyme N6-(dihydrolipoyl)lysine <=> CoA + [Dihydrolipoyllysine-residue acetyltransferase] S-acetyldihydrolipoyllysine (R02569, EC 2.3.1.12). Catalysed by pyruvate dehydrogenase E2 component (dihydrolipoyllysine-residue acetyltransferase): LIU_07065.
  Alternative to steps 1-3: Pyruvate => Acetyl-CoA. Pyruvate + CoA + NAD+ <=> Acetyl-CoA + CO2 + NADH + H+ (R00209, EC 1.2.1.104). Catalysed by pyruvate dehydrogenase E1 component subunit beta: LIU_07060; dihydrolipoyl dehydrogenase: LIU_07070; pyruvate dehydrogenase E2 component (dihydrolipoyllysine-residue acetyltransferase): LIU_07065. Alternatively: 2 Reduced ferredoxin + Acetyl-CoA + CO2 + 2 H+ <=> 2 Oxidized ferredoxin + Pyruvate + CoA (R01196, EC 1.2.7.1). Catalysed by pyruvate-ferredoxin/flavodoxin oxidoreductase: LIU_09505. Alternatively: Pyruvate + CoA + Oxidized flavodoxin <=> Acetyl-CoA + CO2 + Reduced flavodoxin (R10866, EC 1.2.8.1). Catalysed by pyruvate-ferredoxin/flavodoxin oxidoreductase: LIU_09505.
Step 4: Enzyme N6-(dihydrolipoyl)lysine => Enzyme N6-(lipoyl)lysine. Enzyme N6-(dihydrolipoyl)lysine + NAD+ <=> Enzyme N6-(lipoyl)lysine + NADH + H+ (R07618, EC 1.8.1.4). Catalysed by dihydrolipoyl dehydrogenase: LIU_07070.

Reaction sequence 4 (genes listed for only part of it)
Step 1: beta-D-Glucose 6-phosphate => D-Glucono-1,5-lactone 6-phosphate. Reaction R02736 (LIU_05285), as in step 1 of reaction sequence 2. Alternatively: Reaction R10907 (LIU_05285), as in step 1 of reaction sequence 2.
Step 2: D-Glucono-1,5-lactone 6-phosphate => 6-Phospho-D-gluconate. Reaction R02035 (LIU_03990), as in step 2 of reaction sequence 2.
Step 3: 6-Phospho-D-gluconate => D-Ribulose 5-phosphate. Reaction R01528 (LIU_05970), as in step 3 of reaction sequence 2. Alternatively: Reaction R10221 (LIU_05970), as in step 3 of reaction sequence 2.
Step 4: D-Ribulose 5-phosphate <=> D-Xylulose 5-phosphate (R01529, EC 5.1.3.1). Catalysed by ribulose-phosphate 3-epimerase: LIU_02235.
Step 5: From the product of step 3: D-Ribulose 5-phosphate <=> D-Ribose 5-phosphate. D-Ribose 5-phosphate <=> D-Ribulose 5-phosphate (R01056, EC 5.3.1.6). Catalysed by ribose 5-phosphate isomerase A: LIU_01085.
Step 6: D-Ribose 5-phosphate + D-Xylulose 5-phosphate <=> Sedoheptulose 7-phosphate + D-Glyceraldehyde 3-phosphate. Sedoheptulose 7-phosphate + D-Glyceraldehyde 3-phosphate <=> D-Ribose 5-phosphate + D-Xylulose 5-phosphate (R01641, EC 2.2.1.1). Catalysed by transketolase: LIU_07580.
Step 7: Sedoheptulose 7-phosphate + D-Glyceraldehyde 3-phosphate <=> D-Erythrose 4-phosphate + D-Fructose 6-phosphate. Reaction R08575.
Step 8: D-Erythrose 4-phosphate + D-Xylulose 5-phosphate <=> D-Fructose 6-phosphate + D-Glyceraldehyde 3-phosphate. D-Fructose 6-phosphate + D-Glyceraldehyde 3-phosphate <=> D-Erythrose 4-phosphate + D-Xylulose 5-phosphate (R01067, EC 2.2.1.1). Catalysed by transketolase: LIU_07580.
Step 9: D-Fructose 6-phosphate <=> alpha-D-Glucose 6-phosphate. Reaction R13199 (pgi), as in step 2 of reaction sequence 1.
Step 10: alpha-D-Glucose 6-phosphate <=> beta-D-Glucose 6-phosphate (R02739, EC 5.3.1.9). Catalysed by glucose-6-phosphate isomerase: pgi.

Reaction sequence 5 (genes listed for only part of it)
Step 1: D-Gluconic acid => 2-Dehydro-3-deoxy-D-gluconate. Reaction R01538.
Step 2: 2-Dehydro-3-deoxy-D-gluconate => 2-Dehydro-3-deoxy-6-phospho-D-gluconate. ATP + 2-Dehydro-3-deoxy-D-gluconate <=> ADP + 2-Dehydro-3-deoxy-6-phospho-D-gluconate (R01541, EC 2.7.1.45). Catalysed by 2-dehydro-3-deoxygluconokinase: LIU_00210, LIU_02710, LIU_04535.
Step 3: 2-Dehydro-3-deoxy-6-phospho-D-gluconate <=> D-Glyceraldehyde 3-phosphate + Pyruvate (R05605, EC 4.1.2.14). Catalysed by 2-dehydro-3-deoxyphosphogluconate aldolase / (4S)-4-hydroxy-2-oxoglutarate aldolase: LIU_00215, LIU_02705, LIU_13710.
Step 4: D-Glyceraldehyde 3-phosphate <=> 3-Phospho-D-glyceroyl phosphate. Reaction R01061 or R01063.
Step 5: 3-Phospho-D-glyceroyl phosphate <=> 3-Phospho-D-glycerate. Reaction R01512 (LIU_11150), as in step 7 of reaction sequence 1.

Further reactions
  Acetyl-CoA => Malonyl-CoA. ATP + Acetyl-CoA + HCO3- <=> ADP + Orthophosphate + Malonyl-CoA (R00742, EC 6.4.1.2). Catalysed by acetyl-CoA carboxylase, biotin carboxylase subunit: LIU_05780; acetyl-CoA carboxylase carboxyl transferase subunit beta: LIU_05785; acetyl-CoA carboxylase biotin carboxyl carrier protein: LIU_05770.
  (R)-3-Hydroxybutanoyl-CoA <=> Crotonoyl-CoA. (R)-3-Hydroxybutanoyl-CoA <=> Crotonoyl-CoA + H2O (R03027, EC 4.2.1.55). Catalysed by 3-hydroxybutyryl-CoA dehydratase: LIU_09085.
  D-Erythrose 4-phosphate + Glycerone phosphate => Sedoheptulose 1,7-bisphosphate. Sedoheptulose 1,7-bisphosphate <=> Glycerone phosphate + D-Erythrose 4-phosphate (R01829, EC 4.1.2.13). Catalysed by fructose-bisphosphate aldolase, class II: LIU_01035, LIU_01040, LIU_11685, LIU_11785.
  Glycine => L-Serine. 5,10-Methylenetetrahydrofolate + Glycine + H2O <=> Tetrahydrofolate + L-Serine (R00945, EC 2.1.2.1). Catalysed by glycine hydroxymethyltransferase: glyA (LIU_04170).
  Glycine => Ammonia. Glycine + Tetrahydrofolate + NAD+ <=> 5,10-Methylenetetrahydrofolate + Ammonia + CO2 + NADH + H+ (R01221, EC 1.4.1.27). Catalysed by dihydrolipoyl dehydrogenase: LIU_07070; glycine cleavage system H protein: LIU_04245.
  Acetate <=> Acetyl phosphate. ATP + Acetate <=> ADP + Acetyl phosphate (R00315, EC 2.7.2.1). Catalysed by acetate kinase: LIU_03620.
  Formate + Tetrahydrofolate => 10-Formyltetrahydrofolate. Tetrahydrofolate + Formate + ATP <=> ADP + Orthophosphate + 10-Formyltetrahydrofolate (R00943, EC 6.3.4.3). Catalysed by formate--tetrahydrofolate ligase: LIU_07760.
  10-Formyltetrahydrofolate => 5,10-Methenyltetrahydrofolate. 5,10-Methenyltetrahydrofolate + H2O <=> 10-Formyltetrahydrofolate + H+ (R01655, EC 3.5.4.9). Catalysed by methylenetetrahydrofolate dehydrogenase (NADP+) / methenyltetrahydrofolate cyclohydrolase: LIU_05150.
  5,10-Methenyltetrahydrofolate => 5,10-Methylenetetrahydrofolate. 5,10-Methylenetetrahydrofolate + NADP+ <=> 5,10-Methenyltetrahydrofolate + NADPH (R01220, EC 1.5.1.5). Catalysed by methylenetetrahydrofolate dehydrogenase (NADP+) / methenyltetrahydrofolate cyclohydrolase: LIU_05150.
  Oxaloacetate => Phosphoenolpyruvate. ATP + Oxaloacetate <=> ADP + Phosphoenolpyruvate + CO2 (R00341, EC 4.1.1.49). Catalysed by phosphoenolpyruvate carboxykinase (ATP): LIU_03845.
  Dihydrolipoylprotein => Lipoylprotein. Dihydrolipoylprotein + NAD+ <=> Lipoylprotein + NADH + H+ (R03815, EC 1.8.1.4). Catalysed by dihydrolipoyl dehydrogenase: LIU_07070.
  L-Serine => O-Acetyl-L-serine. L-Serine + Acetyl-CoA <=> O-Acetyl-L-serine + CoA (R00586, EC 2.3.1.30). Catalysed by serine O-acetyltransferase: LIU_02020.
  D-Ribose 5-phosphate <=> 5-Phospho-alpha-D-ribose 1-diphosphate. ATP + D-Ribose 5-phosphate <=> AMP + 5-Phospho-alpha-D-ribose 1-diphosphate (R01049, EC 2.7.6.1). Catalysed by ribose-phosphate pyrophosphokinase: LIU_02155, LIU_03975.
  2-Oxoglutarate => Succinyl-CoA. 2-Oxoglutarate + CoA + NAD+ <=> Succinyl-CoA + CO2 + NADH + H+ (R08549, EC 1.2.1.105). Catalysed by dihydrolipoyl dehydrogenase: LIU_07070.
  alpha-D-Glucose 6-phosphate <=> beta-D-Fructose 6-phosphate (R02740, EC 5.3.1.9). Catalysed by glucose-6-phosphate isomerase: pgi.
  L-Serine => Ammonia + Pyruvate. L-Serine <=> Pyruvate + Ammonia (R00220, EC 4.3.1.17). Catalysed by L-serine dehydratase: LIU_12775.
  Ammonia => Carbamoyl phosphate. ATP + Ammonia + HCO3- <=> ADP + Carbamoyl phosphate + H2O (R00150, EC 2.7.2.2). Catalysed by carbamate kinase: LIU_09825.
  D-Gluconic acid => 6-Phospho-D-gluconate. ATP + D-Gluconic acid <=> ADP + 6-Phospho-D-gluconate (R01737, EC 2.7.1.12). Catalysed by gluconokinase: LIU_01600.
  Links beta-D-Glucose and D-Glucono-1,5-lactone. beta-D-Glucose + NAD+ <=> D-Glucono-1,5-lactone + NADH + H+ (R01520, EC 1.1.1.47). Catalysed by glucose 1-dehydrogenase: LIU_09725.
  Links beta-D-Glucose and D-Glucono-1,5-lactone. beta-D-Glucose + NADP+ <=> D-Glucono-1,5-lactone + NADPH + H+ (R01521, EC 1.1.1.47). Catalysed by glucose 1-dehydrogenase: LIU_09725.

The pathway described above: Carbon metabolism - Enterococcus durans
KEGG pathway edu01200
Class: Pathway map

Carbon metabolism is the most basic aspect of life. This map presents an overall view of central carbon metabolism, where the number of carbons is shown for each compound denoted by a circle, excluding a cofactor (CoA, CoM, THF, or THMPT) that is replaced by an asterisk. The map contains carbon utilization pathways of glycolysis (map00010), pentose phosphate pathway (map00030), and citrate cycle (map00020), and six known carbon fixation pathways (map00710 and map00720) as well as some pathways of methane metabolism (map00680). The six carbon fixation pathways are: (1) reductive pentose phosphate cycle (Calvin cycle) in plants and cyanobacteria that perform oxygenic photosynthesis, (2) reductive citrate cycle in photosynthetic green sulfur bacteria and some chemolithoautotrophs, (3) 3-hydroxypropionate bi-cycle in photosynthetic green nonsulfur bacteria, two variants of 4-hydroxybutyrate pathways in Crenarchaeota called (4) hydroxypropionate-hydroxybutyrate cycle and (5) dicarboxylate-hydroxybutyrate cycle, and (6) reductive acetyl-CoA pathway in methanogenic bacteria.

Modules complete in this genome
  Cysteine biosynthesis, serine => cysteine (M00021)
  Glycolysis, core module involving three-carbon compounds (M00002)
  PRPP biosynthesis, ribose-5P => PRPP (M00005)
  Pentose phosphate pathway, oxidative phase, glucose-6P => ribulose-5P (M00006)
  Glycolysis (Embden-Meyerhof pathway), glucose => pyruvate (M00001)
  Pyruvate oxidation, pyruvate => acetyl-CoA (M00307)
